KBase model GCF_000020365.1: Terpenoid backbone biosynthesis
Organism: Desulforapulum autotrophicum HRM2
13 reactions and 8 genes.
The model file names no subsystems; reactions are grouped by the subsystem or pathway that their identifiers have in BiGG, VMH, KEGG or MetaCyc, so a group may be only a fragment of its pathway.

1. dimethyallyl diphosphate:NADP+ oxidoreductase (rxn04996_c0), EC 1.17.1.2
   NADPH + H+ + 1-Hydroxy-2-methyl-2-butenyl 4-diphosphate => H2O + NADP + DMAPP  (cytosol)
   Genes: HRM2_RS15745

2. Isopentenyl-diphosphate delta3-delta2-isomerase (rxn00830_c0), EC 5.3.3.2
   Isopentenyldiphosphate <=> DMAPP  (cytosol)
   Genes: HRM2_RS16790

3. Dimethylallyl-diphosphate:isopentenyl-diphosphate (rxn01213_c0), EC 2.5.1.1
   Isopentenyldiphosphate + DMAPP => PPi + H+ + Geranyldiphosphate  (cytosol)
   Genes: HRM2_RS12770

4. Geranyl-diphosphate:isopentenyl-diphosphate geranyltrans-transferase (rxn01466_c0), EC 2.5.1.10
   Isopentenyldiphosphate + Geranyldiphosphate => PPi + H+ + Farnesyldiphosphate  (cytosol)
   Genes: HRM2_RS12770

5. Undecaprenyl diphosphate synthase (rxn09345_c0), EC 2.5.1.31
   8 Isopentenyldiphosphate + Farnesyldiphosphate <=> 8 PPi + 8 H+ + Bactoprenyl diphosphate  (cytosol)
   Genes: HRM2_RS08525

6. (2E,6E)-farnesyl-diphosphate:isopentenyl-diphosphate farnesyltranstransferase (adding 3 isopentenyl units) (rxn13477_c0), EC 2.5.1.83
   3 Isopentenyldiphosphate + Farnesyldiphosphate => 3 PPi + 3 H+ + all-trans-Hexaprenyl diphosphate  (cytosol)

7. 1-Deoxy-D-xylulose-5-phosphate isomeroreductase (rxn03958_c0), EC 1.1.1.267
   NADP + 2-C-methyl-D-erythritol4-phosphate <=> NADPH + H+ + 1-deoxy-D-xylulose5-phosphate  (cytosol)
   Genes: HRM2_RS08535

8. 1-hydroxy-2-methyl-2-(E)-butenyl 4-diphosphate reductase (dmpp) (rxn08352_c0), EC 1.17.1.2
   NADH + H+ + 1-Hydroxy-2-methyl-2-butenyl 4-diphosphate => H2O + NAD + DMAPP  (cytosol)
   Genes: HRM2_RS15745

9. isopentenyl-diphosphate:NAD+ oxidoreductase (rxn08756_c0), EC 1.17.1.2
   NADH + H+ + 1-Hydroxy-2-methyl-2-butenyl 4-diphosphate => H2O + NAD + Isopentenyldiphosphate  (cytosol)
   Genes: HRM2_RS15745

10. CTP: 2-C-Methyl-D-erythritol 4-phosphate cytidylyltransferase (rxn03907_c0), EC 2.7.7.60
   CTP + 2-C-methyl-D-erythritol4-phosphate <=> PPi + 4--cytidine5-diphospho-2-C-methyl-D-erythritol  (cytosol)
   Genes: HRM2_RS14490

11. ATP:4-(Cytidine 5'-diphospho)-2-C-methyl-D-erythritol 2-phosphotransferase (rxn03908_c0), EC 2.7.1.148
   ATP + 4--cytidine5-diphospho-2-C-methyl-D-erythritol <=> ADP + H+ + 2-phospho-4--cytidine5-diphospho-2-C-methyl-D-erythritol  (cytosol)
   Genes: HRM2_RS08340

12. 2-Phospho-4-(cytidine 5'-diphospho)-2-C-methyl-D-erythritol CMP-lyase (cyclizing) (rxn03910_c0), EC 4.6.1.12
   2-phospho-4--cytidine5-diphospho-2-C-methyl-D-erythritol <=> CMP + 2-C-methyl-D-erythritol2-4-cyclodiphosphate  (cytosol)
   Genes: HRM2_RS11565

13. isopentenyl-diphosphate:NAD(P)+ oxidoreductase (rxn04113_c0), EC 1.17.1.2
   NADPH + H+ + 1-Hydroxy-2-methyl-2-butenyl 4-diphosphate => H2O + NADP + Isopentenyldiphosphate  (cytosol)
   Genes: HRM2_RS15745